Starch and sucrose metabolism in Ligilactobacillus aviarius
Subsystem of Lactobacillus aviarius strain UMNLAv10 (Tjmoutinho/Lactobacillus), a genome-scale metabolic model of Ligilactobacillus aviarius. It holds 7 reactions and 6 genes.
The model file names no subsystems; reactions are grouped by the subsystem or pathway that their identifiers have in BiGG, VMH, KEGG or MetaCyc, so a group may be only a fragment of its pathway.

- Phosphate + TRHL ⇌ D-Glucose + beta-D-Glucose 1-phosphate in the cytosol. alpha,alpha-Trehalose:orthophosphate beta-D-glucosyltransferase (EC 2.4.1.64), encoded by 1606__SBML_DOT:SBML_DOT__peg_._211.
- Phosphate + Maltose ⇌ D-Glucose + beta-D-Glucose 1-phosphate in the cytosol. Maltose:phosphate 1-beta-D-glucosyltransferase (EC 2.4.1.8), encoded by 1606__SBML_DOT:SBML_DOT__peg_._211.
- H2O + Trehalose 6-phosphate ⇌ D-Glucose + D-glucose-6-phosphate in the cytosol. alpha,alpha-Trehalose-6-phosphate phosphoglucohydrolase (EC 3.2.1.122, 3.2.1.93), encoded by 1606__SBML_DOT:SBML_DOT__peg_._196.
- H2O + TRHL ⇌ 2 D-Glucose in the cytosol. alpha,alpha-Trehalose glucohydrolase (EC 3.2.1.28), encoded by 1606__SBML_DOT:SBML_DOT__peg_._382.
- beta-D-Glucose 1-phosphate ⇌ beta-D-Glucose 6-phosphate in the cytosol. beta-D-Glucose 1-phosphate 1,6-phosphomutase (EC 5.4.2.6), encoded by 1606__SBML_DOT:SBML_DOT__peg_._210 or 1606__SBML_DOT:SBML_DOT__peg_._210.
- Phosphate + Sucrose ⇌ D-Fructose + Glucose-1-phosphate in the cytosol. sucrose:phosphate alpha-D-glucosyltransferase (EC 2.4.1.7), encoded by 1606__SBML_DOT:SBML_DOT__peg_._65.
- H+ + Glucose-1-phosphate + 1,3-Bisphospho-D-glycerate ⇌ 3-Phosphoglycerate + alpha-D-glucose-1,6-biphosphate in the cytosol. 3-phospho-D-glyceroyl-phosphate:alpha-D-glucose-1-phosphate 6-phosphotransferase (EC 2.7.1.106), encoded by 1606__SBML_DOT:SBML_DOT__peg_._1305.

Genes: 1606__SBML_DOT:SBML_DOT__peg_._211, 1606__SBML_DOT:SBML_DOT__peg_._1305, 1606__SBML_DOT:SBML_DOT__peg_._210, 1606__SBML_DOT:SBML_DOT__peg_._196, 1606__SBML_DOT:SBML_DOT__peg_._382, 1606__SBML_DOT:SBML_DOT__peg_._65